One subsystem of Path2Models BMID000000141838, a genome-scale metabolic model of Geodermatophilus obscurus (strain ATCC 25078 / DSM 43160 / JCM 3152 / G-20): 23 reactions and 24 genes.
The model assigns no subsystems; reactions are grouped by the KEGG pathway of their KEGG reaction, so a group may be only a fragment of its pathway. Arrows are two-way because the pipeline did not curate directions.

- H(+) + NADH(2-) + folate <-> dihydrofolate(2-) + NAD(+) in the intracellular. dihydrofolate:NAD+ oxidoreductase (EC 1.5.1.3), encoded by Gobs_3945.
- H(+) + NADH(2-) + dihydrofolate(2-) <-> (6S)-5,6,7,8-tetrahydrofolate + NAD(+) in the intracellular. 5,6,7,8-tetrahydrofolate:NAD+ oxidoreductase (EC 1.5.1.3), encoded by Gobs_3945.
- 2 H(+) + 2 NADH(2-) + folate <-> (6S)-5,6,7,8-tetrahydrofolate + 2 NAD(+) in the intracellular. 5,6,7,8-tetrahydrofolate:NAD+ oxidoreductase (EC 1.5.1.3), encoded by Gobs_3945.
- H(+) + dihydrofolate(2-) + NADPH <-> NADP(+) + (6S)-5,6,7,8-tetrahydrofolate in the intracellular. 5,6,7,8-tetrahydrofolate:NADP+ oxidoreductase (EC 1.5.1.3), encoded by Gobs_3945 or MetaCyc_GI00_3988_MONOMER.
- H(+) + NADPH + folate <-> dihydrofolate(2-) + NADP(+) in the intracellular. dihydrofolate:NADP+ oxidoreductase (EC 1.5.1.3), encoded by Gobs_3945.
- H(+) + dihydrofolate(2-) + ADP + phosphate <-> ATP + L-glutamate + 7,8-dihydropteroate in the intracellular. 7,8-dihydropteroate:L-glutamate ligase (ADP-forming) (EC 6.3.2.12, 6.3.2.17), encoded by Gobs_1582 or Gobs_2872.
- 2-Amino-4-hydroxy-6-hydroxymethyl-7,8-dihydropteridine diphosphate + 4-aminobenzoate <-> diphosphate(3-) + 7,8-dihydropteroate in the intracellular. 2-amino-4-hydroxy-6-hydroxymethyl-7,8-dihydropteridine-diphosphate:4-aminobenzoate 2-amino-4-hydroxydihydropteridine-6-methenyltransferase (EC 2.5.1.15), encoded by Gobs_0295 or Gobs_0618 or Gobs_2876 or MetaCyc_GI00_301_MONOMER or MetaCyc_GI00_631_MONOMER or MetaCyc_GI00_2905_MONOMER or MetaCyc_GI00_2929_MONOMER.
- H2O + 7,8-dihydropteroate <-> 4-aminobenzoate + 2-amino-6-(hydroxymethyl)-7,8-dihydropteridin-4-ol in the intracellular. 2-amino-4-hydroxy-6-hydroxymethyl-7,8-dihydropteridine:4-aminobenzoate 2-amino-4-hydroxydihydropteridine-6-methenyltransferase (EC 2.5.1.15), encoded by Gobs_0295 or Gobs_0618 or Gobs_2876.
- H(+) + 2-Amino-4-hydroxy-6-hydroxymethyl-7,8-dihydropteridine diphosphate + AMP <-> ATP + 2-amino-6-(hydroxymethyl)-7,8-dihydropteridin-4-ol in the intracellular. ATP:2-amino-4-hydroxy-6-hydroxymethyl-7,8-dihydropteridine 6'-pyrophosphotransferase (EC 2.7.6.3), encoded by Gobs_0620 or MetaCyc_GI00_633_MONOMER.
- 7,8-dihydroneopterin <-> glycolaldehyde + 2-amino-6-(hydroxymethyl)-7,8-dihydropteridin-4-ol in the intracellular. 2-amino-4-hydroxy-6-(D-erythro-1,2,3-trihydroxypropyl)-7,8-dihydropteridine glycolaldehyde-lyase (EC 4.1.2.25), encoded by Gobs_0619 or MetaCyc_GI00_632_MONOMER.
- H(+) + pyruvate + 4-aminobenzoate <-> 4-amino-4-deoxychorismate(1-) in the intracellular. 4-amino-4-deoxychorismate pyruvate-lyase (EC 4.1.3.38), encoded by Gobs_2871 or MetaCyc_GI00_3189_MONOMER.
- chorismate(2-) + L-glutamine zwitterion <-> 4-amino-4-deoxychorismate(1-) + L-glutamate in the intracellular. chorismate:L-glutamine aminotransferase (EC 2.6.1.85), encoded by Gobs_0034 or Gobs_2871 or MetaCyc_GI00_1828_MONOMER or MetaCyc_GI00_2900_MONOMER.
- Tetrahydrofolyl-[Glu](n) + ATP + L-glutamate <-> Tetrahydrofolyl-[Glu](n) + ADP + phosphate in the intracellular. Tetrahydrofolyl-[Glu](n):L-glutamate gamma-ligase (ADP-forming) (EC 6.3.2.17), encoded by Gobs_1582 or Gobs_2872.
- ATP + (6S)-5,6,7,8-tetrahydrofolate + L-glutamate <-> a tetrahydrofolate-glutamate + ADP + phosphate in the intracellular. Tetrahydrofolate:L-glutamate gamma-ligase (ADP-forming) (EC 6.3.2.17), encoded by Gobs_1582 or Gobs_2872.
- H2O + GTP <-> diphosphate(3-) + cyclic pyranopterin monophosphate hydrate in the intracellular. GTP 8,9-lyase (cyclic pyranopterin monophosphate-forming) (EC 4.1.99.18), encoded by Gobs_4471 or Gobs_4961.
- cyclic pyranopterin monophosphate hydrate + 2 a sulfur acceptor <-> Molybdopterin in the intracellular. R09395, encoded by Gobs_4966.
- H2O + 7,8-dihydroneopterin 3'-triphosphate(4-) <-> H(+) + diphosphate(3-) + 7,8-dihydroneopterin 3'-phosphate(2-) in the intracellular. R04638 (EC 3.6.1.-, 3.6.1.n4), no gene assigned.
- phosphate + 7,8-dihydroneopterin <-> 7,8-dihydroneopterin 3'-phosphate(2-) + H2O in the intracellular. R04621 (EC 3.6.1.-), no gene assigned.
- 2 H(+) + 2 NADPH + folate <-> 2 NADP(+) + (6S)-5,6,7,8-tetrahydrofolate in the intracellular. 5,6,7,8-tetrahydrofolate:NADP+ oxidoreductase (EC 1.5.1.3), encoded by Gobs_3945.
- H(+) + H2O + 7,8-dihydroneopterin 3'-triphosphate(4-) <-> 2,5-Diamino-6-(5'-triphosphoryl-3',4'-trihydroxy-2'-oxopentyl)- amino-4-oxopyrimidine in the intracellular. 2-Amino-4-hydroxy-6-(erythro-1,2,3-trihydroxypropyl) dihydropteridine triphosphate hydrolase (EC 3.5.4.16), encoded by Gobs_0617.
- H(+) + triaminopyrimidine triphosphate <-> 2,5-Diamino-6-(5'-triphosphoryl-3',4'-trihydroxy-2'-oxopentyl)- amino-4-oxopyrimidine in the intracellular. 2,5-Diaminopyrimidine nucleoside triphosphate mutase (EC 3.5.4.16), encoded by Gobs_0617.
- H(+) + H2O + GTP <-> Formamidopyrimidine nucleoside triphosphate in the intracellular. GTP 8,9-hydrolase (EC 3.5.4.16), encoded by Gobs_0617.
- H2O + Formamidopyrimidine nucleoside triphosphate <-> 2 H(+) + formate + triaminopyrimidine triphosphate in the intracellular. formamidopyrimidine nucleoside triphosphate amidohydrolase (EC 3.5.4.16), encoded by Gobs_0617.

Subsystem: Folate biosynthesis